A KEGG organism pathway
Organism: Acinetobacter baumannii AbH12O-A2 (Prokaryotes > Bacteria > other Gammaproteobacteria > Acinetobacter)
Projected from a reference pathway through KEGG orthologs, so not all of it need apply to this organism.

## Reactions
- 2-Fluorobenzoate => 2-Fluorocyclohexadiene-cis,cis-1,2-diol-1-carboxylate. 2-Fluorobenzoate + NADH + H+ + Oxygen <=> 2-Fluorocyclohexadiene-cis,cis-1,2-diol-1-carboxylate + NAD+ (R08100, EC 1.14.12.10). Catalysed by benzoate/toluate 1,2-dioxygenase subunit alpha: LX00_05850; benzoate/toluate 1,2-dioxygenase subunit beta: LX00_05845; benzoate/toluate 1,2-dioxygenase reductase component: LX00_05840.
- 2-Fluorobenzoate => 6-Fluorocyclohexadiene-cis,cis-1,2-diol-1-carboxylate. 2-Fluorobenzoate + NADH + H+ + Oxygen <=> 6-Fluorocyclohexadiene-cis,cis-1,2-diol-1-carboxylate + NAD+ (R08101, EC 1.14.12.10). Catalysed by benzoate/toluate 1,2-dioxygenase subunit alpha: LX00_05850; benzoate/toluate 1,2-dioxygenase subunit beta: LX00_05845; benzoate/toluate 1,2-dioxygenase reductase component: LX00_05840.
- 3-Fluorocatechol => 2-Fluoro-cis,cis-muconate. 3-Fluorocatechol + Oxygen <=> 2-Fluoro-cis,cis-muconate (R08114, EC 1.13.11.1). Catalysed by catechol 1,2-dioxygenase: LX00_09915.
- 5-Fluoromuconolactone => 2-Maleylacetate. 5-Fluoromuconolactone + H2O <=> 2-Maleylacetate + Hydrofluoric acid (R08120, EC 3.1.1.45). Catalysed by carboxymethylenebutenolidase: LX00_08860, LX00_09320.
- 4-Fluorocatechol => 3-Fluoro-cis,cis-muconate. 4-Fluorocatechol + Oxygen <=> 3-Fluoro-cis,cis-muconate (R08115, EC 1.13.11.1). Catalysed by catechol 1,2-dioxygenase: LX00_09915.
- 3-Fluoro-cis,cis-muconate <=> 4-Fluoromuconolactone (R08116, EC 5.5.1.1). Catalysed by muconate cycloisomerase: LX00_09905.
- 4-Fluoromuconolactone => 2-Maleylacetate. 4-Fluoromuconolactone + H2O <=> 2-Maleylacetate + Hydrofluoric acid (R08121, EC 3.1.1.45). Catalysed by carboxymethylenebutenolidase: LX00_08860, LX00_09320.
- 3-Fluorobenzoate => 3-Fluorocyclohexadiene-cis,cis-1,2-diol-1-carboxylate. 3-Fluorobenzoate + NADH + Oxygen + H+ <=> 3-Fluorocyclohexadiene-cis,cis-1,2-diol-1-carboxylate + NAD+ (R08108, EC 1.14.12.10). Catalysed by benzoate/toluate 1,2-dioxygenase subunit alpha: LX00_05850; benzoate/toluate 1,2-dioxygenase subunit beta: LX00_05845; benzoate/toluate 1,2-dioxygenase reductase component: LX00_05840.
- 3-Fluorocyclohexadiene-cis,cis-1,2-diol-1-carboxylate => 3-Fluorocatechol. 3-Fluorocyclohexadiene-cis,cis-1,2-diol-1-carboxylate + NAD+ <=> 3-Fluorocatechol + NADH + CO2 + H+ (R08111, EC 1.3.1.25). Catalysed by dihydroxycyclohexadiene carboxylate dehydrogenase: LX00_05835.
- 3-Fluorobenzoate => 5-Fluorocyclohexadiene-cis,cis-1,2-diol-1-carboxylate. 3-Fluorobenzoate + NADH + H+ + Oxygen <=> 5-Fluorocyclohexadiene-cis,cis-1,2-diol-1-carboxylate + NAD+ (R08109, EC 1.14.12.10). Catalysed by benzoate/toluate 1,2-dioxygenase subunit alpha: LX00_05850; benzoate/toluate 1,2-dioxygenase subunit beta: LX00_05845; benzoate/toluate 1,2-dioxygenase reductase component: LX00_05840.
- 5-Fluorocyclohexadiene-cis,cis-1,2-diol-1-carboxylate => 4-Fluorocatechol. 5-Fluorocyclohexadiene-cis,cis-1,2-diol-1-carboxylate + NAD+ <=> 4-Fluorocatechol + NADH + CO2 + H+ (R08112, EC 1.3.1.25). Catalysed by dihydroxycyclohexadiene carboxylate dehydrogenase: LX00_05835.
- 4-Fluorobenzoate => 4-Fluorocyclohexadiene-cis,cis-1,2-diol-1-carboxylate. 4-Fluorobenzoate + NADH + H+ + Oxygen <=> 4-Fluorocyclohexadiene-cis,cis-1,2-diol-1-carboxylate + NAD+ (R08110, EC 1.14.12.10). Catalysed by benzoate/toluate 1,2-dioxygenase subunit alpha: LX00_05850; benzoate/toluate 1,2-dioxygenase subunit beta: LX00_05845; benzoate/toluate 1,2-dioxygenase reductase component: LX00_05840.
- 4-Fluorocyclohexadiene-cis,cis-1,2-diol-1-carboxylate => 4-Fluorocatechol. 4-Fluorocyclohexadiene-cis,cis-1,2-diol-1-carboxylate + NAD+ <=> 4-Fluorocatechol + NADH + CO2 + H+ (R08113, EC 1.3.1.25). Catalysed by dihydroxycyclohexadiene carboxylate dehydrogenase: LX00_05835.

This pathway is Fluorobenzoate degradation - Acinetobacter baumannii AbH12O-A2.
KEGG pathway abk00364
Class: Metabolism > Xenobiotics biodegradation and metabolism
